dimethyl sulfide biosynthesis from methionine in an organism or community that the file does not name
Subsystem of MAG4 (Sahak212/metabolic_models), a genome-scale metabolic model of an organism or community that the file does not name. It holds 4 reactions and 1 gene.

- H2O + L-Methionine → NH3 + MTTL + 2-Oxobutyrate in the cytosol. L-methionine methanethiol-lyase (deaminating;2-oxobutanoate-forming) (EC 4.4.1.11), encoded by contig_4_1381246_1379987.
- H2O + Selenomethionine ⇌ NH3 + 2-Oxobutyrate + Methaneselenol in the cytosol. Selenomethionine methanethiol-lyase (deaminating) (EC 4.4.1.11), encoded by contig_4_1381246_1379987.
- L-Methionine ⇌ MTTL + 2-Aminobut-2-enoate in the cytosol. L-methionine methanethiol-lyase (EC 4.4.1.11), encoded by contig_4_1381246_1379987.
- H2O + 2-Aminobut-2-enoate → NH3 + 2-Oxobutyrate in the cytosol. 2-Aminobut-2-enoate aminohydrolase (spontaneous) (EC 4.4.1.2), encoded by contig_4_1381246_1379987.